Sulfur cycle - Natronosporangium hydrolyticum
KEGG pathway nhy01320
Organism: Natronosporangium hydrolyticum (Prokaryotes > Bacteria > Actinomycetota > Natronosporangium)
Derived from the reference map by orthology, which does not show that the pathway is active here.
Only part of this genome's gene assignments is listed here.
Class: Pathway map

[Assimilatory sulfate reduction, sulfate => H2S (module M00176, partly present)]
Step 1: Sulfate => Adenylyl sulfate. ATP + Sulfate <=> Diphosphate + Adenylyl sulfate (R00529, EC 2.7.7.4). Catalysed by sulfate adenylyltransferase subunit 1: JQS43_03595; sulfate adenylyltransferase subunit 2: cysD (JQS43_03590); sulfate adenylyltransferase: cysC (JQS43_02690).
Step 2: Adenylyl sulfate => 3'-Phosphoadenylyl sulfate. Reaction R00509.
Step 3: 3'-Phosphoadenylyl sulfate => Sulfite. Thioredoxin + 3'-Phosphoadenylyl sulfate <=> Thioredoxin disulfide + Sulfite + Adenosine 3',5'-bisphosphate (R02021, EC 1.8.4.8). Catalysed by phosphoadenosine phosphosulfate reductase: JQS43_04970.
Step 4: Sulfite => Hydrogen sulfide. Hydrogen sulfide + 6 Oxidized ferredoxin + 3 H2O <=> Sulfite + 6 Reduced ferredoxin + 6 H+ (R00859, EC 1.8.7.1). Catalysed by sulfite reductase (ferredoxin): JQS43_04965.

[Further reactions]
Hydrogen sulfide => L-Cysteine. O-Acetyl-L-serine + Hydrogen sulfide <=> L-Cysteine + Acetate (R00897, EC 2.5.1.47). Catalysed by cysteine synthase: JQS43_00605.

[Other genes on the map]
JQS43_19560: hypothetical protein [K16937; EC 1.8.5.2]
JQS43_19615: hypothetical protein [K16937; EC 1.8.5.2]
